glycerolipid metabolism in an organism or community that the file does not name
Subsystem of Model Exported from COBRA Toolbox (emilpaulitz/PCM), a genome-scale metabolic model of an organism or community that the file does not name. It holds 6 reactions and 2 genes.

1. ATP:glycerol 3-phosphotransferase, EC 2.7.1.30
   Adenosine 5-triphosphate + Glycerol + 0.44804 prot_standard -> Adenosine 5-diphosphate + H+, proton + sn-Glycerol 3-phosphate  (chloroplast)
   Note: Evidence and GPR from Uniprot or BRENDA

2. ATP:glycerol 3-phosphotransferase (reversible), EC 2.7.1.30
   Adenosine 5-diphosphate + H+, proton + sn-Glycerol 3-phosphate + 0.44804 prot_standard -> Adenosine 5-triphosphate + Glycerol  (chloroplast)
   Note: Evidence and GPR from Uniprot or BRENDA

3. glycerol:NAD+ oxidoreductase, EC 1.1.1.21, 1.1.1.72
   Glycerol + NAD+ + 0.44804 prot_standard -> NADH + H+, proton + D-Glyceraldehyde  (chloroplast)
   Note: Evidence and GPR from Uniprot or BRENDA

4. UDP-sulfoquinovose synthase, EC 3.13.1.1
   UDP-Glucose + H+, proton + Sulfite + 123.381 prot_G01108 -> H2O, water + UDP-6-sulfoquinovose  (chloroplast)
   Genes: ATAre_6_4G40150

5. D-glyceraldehyde:NAD+ oxidoreductase, EC 1.2.1.3
   H2O, water + D-Glyceraldehyde + NAD+ + 0.933783 prot_Q8W033 -> NADH + 2 H+, proton + Glycerate  (chloroplast)
   Genes: At4g34240
   Note: Imported from aragem model, gpr from Uniprot

6. glycerol:NADP+ oxidoreductase, EC 1.1.1.2, 1.1.1.21, 1.1.1.372, 1.1.1.72
   NADP+ + Glycerol + 0.44804 prot_standard -> NADPH + H+, proton + D-Glyceraldehyde  (chloroplast)
   Note: Evidence and GPR from Uniprot or BRENDA